SRR9219822.asm1 (Gibbons-Lab/2021_microbiome_course_data): Lysine degradation
Organism: an organism or community that the file does not name
3 reactions and 4 genes.
The model file names no subsystems; reactions are grouped by the subsystem or pathway that their identifiers have in BiGG, VMH, KEGG or MetaCyc, so a group may be only a fragment of its pathway.

1. BUTCT2
   Acetoacetate + Butanoyl-CoA -> Acetoacetyl-CoA + Butyrate (n-C4:0)  (cytosol)
   Genes: k141_139_31 and k141_139_32

2. GCDH
   Glutaryl-CoA mitochondria <-> Crotonoyl-CoA + CO2 + H+  (cytosol)
   Genes: k141_138_37

3. OGDE1
   2 Oxoadipate + Lipoamide + H+ -> S-Glutaryldihydrolipoamide + CO2  (cytosol)
   Genes: k141_229_29

Genes: k141_139_31, k141_139_32, k141_138_37, k141_229_29